One subsystem of test (arendma/Crekapp), a genome-scale metabolic model of an organism or community that the file does not name: 21 reactions and 12 genes.

1. UDP-glucuronate glucuronohydrolase, EC 2.4.1.17
   H2O + UDP-D-glucuronate → D-Glucuronate + H+ + UDP  (cytosol)
   Genes: A0A2K3DJ55 or A0A2K3DJ51

2. L-Galactono-1,4-lactone:ferricytochrome-c oxidoreductase, EC 1.3.2.3
   2 Ferricytochrome c + L-Galactono-1,4-lactone → Ascorbate + 2 Ferrocytochrome c + 3 H+  (mitochondria)
   Genes: A0A2K3CZE1

3. NADH:monodehydroascorbate oxidoreductase, EC 1.6.5.4
   2 Ascorbate + H+ + NAD+ → 2 Monodehydroascorbate + NADH  (mitochondria)
   Genes: A0A2K3CPN0

4. Monodehydroascorbate lyase, EC 1.11.1.11
   2 Monodehydroascorbate → Ascorbate + Dehydroascorbate + 2 H+  (mitochondria)

5. Ascorbate:ferricytochrome-c oxidoreductase, EC 1.3.2.3
   Ascorbate + 2 Ferricytochrome c → Dehydroascorbate + 2 Ferrocytochrome c + 2 H+  (mitochondria)
   Genes: A0A2K3CZE1

6. Monodehydroascorbate lyase (reversible), EC 1.11.1.11
   Ascorbate + Dehydroascorbate + 2 H+ → 2 Monodehydroascorbate  (mitochondria)

7. NADH:monodehydroascorbate oxidoreductase (reversible), EC 1.6.5.4
   2 Monodehydroascorbate + NADH → 2 Ascorbate + H+ + NAD+  (mitochondria)
   Genes: A0A2K3CPN0

8. L-ascorbate:hydrogen-peroxide oxidoreductase (arm)
   Ascorbate + Hydrogen peroxide → pmet_ASCBOR3  (mitochondria)
   Genes: O49822 or A0A2K3DPX4

9. L-ascorbate:hydrogen-peroxide oxidoreductase (No1)
   pmet_ASCBOR3 [mitochondria] + 3.9911e-07 prot_O49822 [cytosol] → Dehydroascorbate [mitochondria] + 2 H2O [mitochondria]
   Genes: O49822

10. L-ascorbate:hydrogen-peroxide oxidoreductase (No2)
   pmet_ASCBOR3 [mitochondria] + 3.9911e-07 prot_A0A2K3DPX4 [cytosol] → Dehydroascorbate [mitochondria] + 2 H2O [mitochondria]
   Genes: A0A2K3DPX4

11. L-ascorbate:oxygen oxidoreductase, EC 1.10.3.3
   2 Ascorbate + O2 → 2 Dehydroascorbate + 2 H2O  (thylakoid Lumen)
   Genes: A0A2K3E6T3

12. glutathione:dehydroascorbate oxidoreductase (No1)
   Dehydroascorbate [thylakoid Lumen] + 2 Reduced glutathione [thylakoid Lumen] + 1.3134e-08 prot_A8I0K9 [cytosol] → Ascorbate [thylakoid Lumen] + Oxidized glutathione [thylakoid Lumen]
   Genes: A8I0K9

13. GDP-L-galactose phosphorylase, EC 2.7.7.69
   GDP-L-galactose + Phosphate → alpha-D-Galactose 1-phosphate + GDP + H+  (cytosol)
   Genes: A0A2K3D0V9

14. L-galactose-1-phosphate phosphohydrolase (No1)
   alpha-D-Galactose 1-phosphate + H2O + 0.0005787 prot_A0A2K3DP54 → D-Galactose + Phosphate  (cytosol)
   Genes: A0A2K3DP54

15. L-galactose:NAD+ 1-oxidoreductase, EC 1.1.1.316
   D-Galactose + NAD+ → L-Galactono-1,4-lactone + H+ + NADH  (cytosol)
   Genes: A0A2K3CYM5

16. GDP-mannose 3,5-epimerase (No1)
   GDP-D-mannose + 0.0021872 prot_A8HPS2 → GDP-L-galactose  (cytosol)
   Genes: A8HPS2

17. GDP-mannose 3,5-epimerase (reversible) (No1)
   GDP-L-galactose + 2.0886e-08 prot_A8HPS2 → GDP-D-mannose  (cytosol)
   Genes: A8HPS2

18. GDP-mannose 3,5-epimerase (No1)
   GDP-D-mannose + 0.0021872 prot_A8HPS2 → GDP-L-gulose  (cytosol)
   Genes: A8HPS2

19. GDP-mannose 3,5-epimerase (No1)
   GDP-L-gulose + 2.0886e-08 prot_A8HPS2 → GDP-L-galactose  (cytosol)
   Genes: A8HPS2

20. GDP-mannose 3,5-epimerase (reversible) (No1)
   GDP-L-galactose + 2.0886e-08 prot_A8HPS2 → GDP-L-gulose  (cytosol)
   Genes: A8HPS2

21. GDP-mannose 3,5-epimerase (reversible) (No1)
   GDP-L-gulose + 2.0886e-08 prot_A8HPS2 → GDP-D-mannose  (cytosol)
   Genes: A8HPS2

Subsystem: Ascorbate and aldarate metabolism